tarmod3 (hongzhonglu/AlphaGEM): Glyoxylate and dicarboxylate metabolism
Organism: Saccharomyces cerevisiae S288C
10 reactions and 7 genes.

1. catalase (r_0255), EC 1.11.1.6
   2 hydrogen peroxide -> 2 H2O + oxygen  (cytosol)
   Genes: P55306
   Evidence: PMID 3536508
   Note: KEGG ID curated (PR #220)

2. catalase (r_0256), EC 1.11.1.6
   2 hydrogen peroxide -> 2 H2O + oxygen  (compartment p)
   Genes: P55306
   Evidence: PMID 9931255

3. formate dehydrogenase (r_0445), EC 1.2.1.2
   formate + NAD -> CO2 + NADH  (cytosol)
   Genes: O94574 or Q9P7P8 or Q9P7Q1

4. isocitrate lyase (r_0662), EC 4.1.3.1, 4.1.3.30
   isocitrate -> glyoxylate + succinate  (cytosol)
   Genes: Q9P6J1

5. Glycolate:NAD+ oxidoreductase (r_4315), EC 1.1.1.26
   NAD + glycolate <-> glyoxylate + H+ + NADH  (cytosol)
   Genes: Q9P7Q1 or O94574 or Q9P7P8 or O14075
   Note: added after new annotation (PR #142)

6. 3-oxalomalate glyoxylate-lyase (oxaloacetate-forming) (r_4410), EC 4.1.3.13
   3-oxalomalate(3-) <-> glyoxylate + oxaloacetate  (cytosol)
   Note: added after the Biolog update (PR #149); rhea:22032;3-oxalomalate(3-)_C Source

7. seed:rxn00681 (r_4571)
   CoA + H+ + 2-hydroxyglutarate <-> glyoxylate + H2O + propionyl-CoA  (cytosol)
   Note: metabolites observed in metabolomics data (PR #156) | model.S(400,3932) curated (PR #222) | model.S(601,3932) curated (PR #222) | model.S(610,3932) curated (PR #222)

8. malate/beta-methylmalate synthase (r_4582), EC 2.3.3.-
   glyoxylate + H2O + propionyl-CoA -> CoA + H+ + (2R,3S)-3-methylmalate  (cytosol)
   Note: metabolites observed in metabolomics data (PR #156)

9. oxalate:CoA ligase (AMP-forming) (r_4164), EC 6.-.-.-
   ATP + CoA + Oxalate <-> AMP + diphosphate + Oxalyl-CoA  (compartment p)
   Genes: O74976
   Note: added after new annotation (PR #142)

10. 2-phosphoglycolate phosphohydrolase (r_4350), EC 3.1.3.18
   H2O + 2-phosphoglycolate -> phosphate + glycolate  (cytosol)
   Note: added after the Biolog update (PR #149); rhea:14369;2-phosphoglycolate_P Source

Genes: P55306, O94574, Q9P7P8, Q9P7Q1, Q9P6J1, O74976, O14075